Sulfur metabolism in Bordetella genomosp 13 AU7206
Subsystem of EMBL GEMs Bordetella genomosp 13 AU7206, a genome-scale metabolic model of Bordetella genomosp 13 AU7206. It holds 3 reactions and 3 genes.
The model file names no subsystems; reactions are grouped by the subsystem or pathway that their identifiers have in BiGG, VMH, KEGG or MetaCyc, so a group may be only a fragment of its pathway.

1. Adenosine 5'-phosphosulfate reductase; (APSR), EC 1.8.4.10
   Adenosine 5'-phosphosulfate + Reduced thioredoxin → AMP + 2 H+ + Sulfite + Oxidized thioredoxin  (cytosol)
   Genes: WP_086079469.1

2. FMNH2 dependent monooxygenase (FDMOtau)
   Reduced FMN + O2 + Taurine → Aminoacetaldehyde + FMN + H+ + H2O + Sulfite  (cytosol)
   Genes: WP_086078252.1

3. Aminoacetaldehyde oxidation (ALDD31)
   Aminoacetaldehyde + H2O + NAD+ → Glycine + 2 H+ + NADH  (cytosol)
   Genes: WP_086077053.1